One subsystem of Gut microbiome atlas model msp_0076, a genome-scale metabolic model of Blautia wexlerae (metagenomic species pangenome msp_0076): 6 reactions.
The model file names no subsystems; reactions are grouped by the subsystem or pathway that their identifiers have in BiGG, VMH, KEGG or MetaCyc, so a group may be only a fragment of its pathway.

1. rxn07679, EC 4.2.1.17, 4.2.1.74
   H2O + trans-2-Enoyl-OPC8-CoA → 3-Hydroxy-OPC8-CoA  (cytosol)

2. rxn07681, EC 2.3.1.16
   CoA + 3-Oxo-OPC8-CoA → Acetyl-CoA + OPC6-CoA  (cytosol)

3. rxn07683, EC 4.2.1.17, 4.2.1.74
   H2O + trans-2-Enoyl-OPC6-CoA → 3-Hydroxy-OPC6-CoA  (cytosol)

4. rxn07685, EC 2.3.1.16
   CoA + 3-Oxo-OPC6-CoA → Acetyl-CoA + OPC4-CoA  (cytosol)

5. rxn07687, EC 4.2.1.17, 4.2.1.74
   H2O + trans-2-Enoyl-OPC4-CoA → 3-Hydroxy-OPC4-CoA  (cytosol)

6. rxn07689, EC 2.3.1.16
   CoA + 3-Oxo-OPC4-CoA → Acetyl-CoA + (+)-7-Isojasmonic acid CoA  (cytosol)

Subsystem: alpha-Linolenic acid metabolism